Sulfur metabolism in an organism or community that the file does not name
Subsystem of model_bp3 (SystemsBioinformatics/pub-data), a genome-scale metabolic model of an organism or community that the file does not name. It holds 7 reactions and 9 genes.

reaction | equation | compartment | EC | gene rule | PMID
006703: R05320 (Taurine+2-Oxoglutarate+Oxygen<=>Sulfite+Aminoacetaldehyde+Succinate+CO2) | 2-Oxoglutarate + Oxygen + Taurine <=> CO2 + Sulfite + Succinate + Aminoacetaldehyde | C 00001 | - | BP0926 or BP3856 | -
010238: R00858 (Hydrogensulfide+3NADP++3H2O<=>Sulfite+3NADPH+3H+) | 3 NADP+ + Hydrogen sulfide + 3 H2O <=> 3 NADPH + Sulfite + 3 H+ | C 00001 | - | BP1209 | -
006322: R00586 (L-Serine+Acetyl-CoA<=>O-Acetyl-L-serine+CoA) | L-Serine + Acetyl-CoA <=> O-Acetyl-L-serine + CoA | C 00001 | - | BP1972 | -
009825: R00897 (O-Acetyl-L-serine+Hydrogensulfide<=>L-Cysteine+Acetate) | O-Acetyl-L-serine + Hydrogen sulfide <=> L-Cysteine + Acetate | C 00001 | - | BP0958 | -
006361: R00529 (ATP+Sulfate<=>Diphosphate+Adenylylsulfate) | Sulfate + ATP <=> Adenylyl sulfate + Diphosphate | C 00001 | - | BP0970A | -
006162: R01931 (Thiosulfate+Cyanideion<=>Sulfite+Thiocyanate) | Thiosulfate + Cyanide ion <=> Sulfite + Thiocyanate | C 00002 | - | BP0818 or BP0606 | -
006884: R01777 (Succinyl-CoA+L-Homoserine<=>CoA+O-Succinyl-L-homoserine) | L-Homoserine + Succinyl-CoA <=> O-Succinyl-L-homoserine + CoA | C 00001 | - | BP0047 | -

Genes: BP0926, BP3856, BP1209, BP1972, BP0958, BP0970A, BP0818, BP0606, BP0047